One subsystem of Path2Models BMID000000142099, a genome-scale metabolic model of Ignavibacterium album (strain DSM 19864 / JCM 16511 / NBRC 101810 / Mat9-16): 1 reaction and 1 gene.
The model assigns no subsystems; reactions are grouped by the KEGG pathway of their KEGG reaction, so a group may be only a fragment of its pathway. Arrows are two-way because the pipeline did not curate directions.

- H2O + UDP-D-glucose(2-) + 2 NAD(+) <=> 3 H(+) + 2 NADH(2-) + UDP-alpha-D-glucuronate(3-) in the intracellular. UDP-glucose:NAD+ 6-oxidoreductase (EC 1.1.1.22), encoded by IALB_1404.

Subsystem: Ascorbate and aldarate metabolism